Folate Metabolism in Selenomonas sputigena ATCC 35185
Subsystem of EMBL GEMs Selenomonas sputigena ATCC 35185, a genome-scale metabolic model of Selenomonas sputigena ATCC 35185. It holds 8 reactions and 7 genes.
The model file names no subsystems; reactions are grouped by the subsystem or pathway that their identifiers have in BiGG, VMH, KEGG or MetaCyc, so a group may be only a fragment of its pathway.

- ATP + Formate + 5,6,7,8-Tetrahydrofolate -> 10-Formyltetrahydrofolate + ADP + Phosphate in the cytosol. Formate-tetrahydrofolate ligase (EC 6.3.4.3), encoded by WP_006192929.1 or WP_006192930.1.
- H2O + 5,10-Methenyltetrahydrofolate <-> 10-Formyltetrahydrofolate + H+ in the cytosol. Methenyltetrahydrofolate cyclohydrolase (EC 3.5.4.9), encoded by WP_006192929.1.
- Glycolaldehyde + H2O + NAD+ -> Glycolate + 2 H+ + NADH in the cytosol. Glycolaldehyde dehydrogenase (EC 1.2.1.21), no gene assigned.
- ATP + 2 Amino 4 hydroxy 6 hydroxymethyl 7 8 dihydropteridine -> AMP + H+ + 2 Amino 4 hydroxy 6 hydroxymethyl 7 8 dihydropteridine diphosphate in the cytosol. 2-amino-4-hydroxy-6-hydroxymethyldihydropteridine diphosphokinase, encoded by WP_006191220.1 or WP_006193855.1.
- 4-Aminobenzoate + 2 Amino 4 hydroxy 6 hydroxymethyl 7 8 dihydropteridine diphosphate -> Dihydropteroate + Diphosphate in the cytosol. Dihydropteroate synthase (EC 2.5.1.15), encoded by WP_013740529.1.
- 5,10-Methylenetetrahydrofolate + NADP+ <-> 5,10-Methenyltetrahydrofolate + NADPH in the cytosol. Methylenetetrahydrofolate dehydrogenase (NADP) (EC 1.5.1.5), encoded by WP_006192929.1.
- H2O + 5,10-Methenyltetrahydrofolate -> 5-Formyltetrahydrofolate + H+ in the cytosol. Tetrahydrofolate aminomethyltransferase (EC 2.1.2.10), encoded by WP_006192655.1.
- 5-Formyltetrahydrofolate + H+ -> H2O + 5,10-Methenyltetrahydrofolate in the cytosol. Aminomethyltransferase (EC 2.1.2.10), encoded by WP_006192979.1.

Genes: WP_013740529.1, WP_006192979.1, WP_006192929.1, WP_006192930.1, WP_006191220.1, WP_006193855.1, WP_006192655.1